# Cardiolipin Biosynthesis CL(13:0/i-13:0/i-17:0/19:0) (SMP0271711)

Organism: Mus musculus
Category: Metabolite Pathway / Metabolic

## Description
Cardiolipin (CL) is an important component of the inner mitochondrial membrane where it constitutes about 20% of the total lipid composition. It is essential for the optimal function of numerous enzymes that are involved in mitochondrial energy metabolism (Wikipedia). Cardiolipin biosynthesis occurs mainly in the mitochondria, but there also exists an alternative synthesis route for CDP-diacylglycerol that takes place in the endoplasmic reticulum. This second route may supplement this pathway. All membrane-localized enzymes are coloured dark green in the image. First, dihydroxyacetone phosphate (or glycerone phosphate) from glycolysis is used by the cytosolic enzyme glycerol-3-phosphate dehydrogenase [NAD(+)] to synthesize sn-glycerol 3-phosphate. Second, the mitochondrial outer membrane enzyme glycerol-3-phosphate acyltransferase esterifies an acyl-group to the sn-1 position of sn-glycerol 3-phosphate to form 1-acyl-sn-glycerol 3-phosphate (lysophosphatidic acid or LPA). Third, the enzyme 1-acyl-sn-glycerol-3-phosphate acyltransferase converts LPA into phosphatidic acid (PA or 1,2-diacyl-sn-glycerol 3-phosphate) by esterifying an acyl-group to the sn-2 position of the glycerol backbone. PA is then transferred to the inner mitochondrial membrane to continue cardiolipin synthesis. Fourth, magnesium-dependent phosphatidate cytidylyltransferase catalyzes the conversion of PA into CDP-diacylglycerol. Fifth, CDP-diacylglycerol--glycerol-3-phosphate 3-phosphatidyltransferase synthesizes phosphatidylglycerophosphate (PGP). Sixth, phosphatidylglycerophosphatase and protein-tyrosine phosphatase dephosphorylates PGP to form phosphatidylglycerol (PG). Last, cardiolipin synthase catalyzes the synthesis of cardiolipin by transferring a phosphatidyl group from a second CDP-diacylglycerol to PG. It requires a divalent metal cation cofactor.

## References
PMID 3027100, PMID 3755721, PMID 3015943, PMID 1721057, PMID 16682971, PMID 16141072